Nucleotide interconversion in Escherichia coli P0298942 1
Subsystem of AGORA2 Escherichia coli P0298942 1, a genome-scale metabolic model of Escherichia coli P0298942 1, version 2.01. It holds 77 reactions and 47 genes.

- 2,3-cyclic UMP(1-) + H2O → 3-UMP(2-) + H+ in the cytosol. 2,3-Cyclic UMP 3-nucleotidohydrolase (EC 3.1.4.16), encoded by ECP02989421_RS24570. MetaNetX MNXR34.
- 2,3-Cyclic CMP + H2O → 3-cmp + H+ in the cytosol. 2,3-Cyclic CMP 3-nucleotidohydrolase (EC 3.1.4.16), encoded by ECP02989421_RS24570. MetaNetX MNXR35.
- 2,3-Cyclic AMP + H2O → 3-AMP(2-) + H+ in the cytosol. 2,3-Cyclic AMP 3-nucleotidohydrolase (EC 3.1.4.16), encoded by ECP02989421_RS24570. MetaNetX MNXR36.
- 2,3-Cyclic GMP + H2O → 3-GMP + H+ in the cytosol. 2,3-Cyclic GMP 3-nucleotidohydrolase (EC 3.1.4.16), encoded by ECP02989421_RS24570. MetaNetX MNXR37.
- AMP + ATP ⇌ 2 ADP in the cytosol. Adenylate Kinase (EC 2.7.4.3), encoded by 1116141.3.674_17.peg. Rhea 12976; KEGG R00127; MetaNetX MNXR95450.
- AMP + triphosphate(5-) ⇌ ADP + Diphosphate in the cytosol. adenylate kinase (Inorganic triphosphate) (EC 2.7.4.3), encoded by ECP02989421_RS03370. MetaNetX MNXR480.
- AMP + GTP ⇌ ADP + GDP in the cytosol. Adentylate Kinase (GTP) (EC 2.7.4.10, 2.7.4.4), encoded by 1116141.3.674_17.peg. MetaNetX MNXR95452.
- ATP → 3,5-cyclic AMP(1-) + Diphosphate in the cytosol. Adenylate Cyclase (EC 4.6.1.1), encoded by (ECP02989421_RS21990 or ECP02989421_RS18620) or (ECP02989421_RS18620 or ECP02989421_RS21990). Rhea 15392; KEGG R00089; MetaNetX MNXR95444.
- ADPribose + H2O → AMP + 2 H+ + alpha-D-Ribose 5-phosphate in the cytosol. ADPribose Diphosphatase (EC 3.6.1.13), encoded by ECP02989421_RS18520. MetaNetX MNXR95480.
- AMP + H2O → Adenine + alpha-D-Ribose 5-phosphate in the cytosol. AMP nucleosidase (EC 3.2.2.4), encoded by ECP02989421_RS12140. MetaNetX MNXR68363.
- Adenine + H2O + H+ → Hypoxanthine + Ammonium in the cytosol. adenine deaminase (EC 3.5.4.2), encoded by ECP02989421_RS21330. Rhea 23691; KEGG R01244; MetaNetX MNXR95443.
- H2O + Hypoxanthine + NAD+ → H+ + NADH + Xanthine in the cytosol. hypoxanthine dehydrogenase (EC 1.17.1.4), encoded by ECP02989421_RS02310 or ECP02989421_RS16635 or ECP02989421_RS16640 or ECP02989421_RS16645. Rhea 24673; KEGG R01768; MetaNetX MNXR100747.
- phosphate + xanthosine ⇌ alpha-D-Ribose 1-phosphate + Xanthine in the cytosol. Purine-Nucleoside Phosphorylase (Xanthosine) (EC 2.4.2.-, 2.4.2.1), encoded by ECP02989421_RS00665. Rhea 27641; KEGG R02297; MetaNetX MNXR103349.
- Adenosine + phosphate ⇌ Adenine + alpha-D-Ribose 1-phosphate in the cytosol. Purine-Nucleoside Phosphorylase (Adenosine) (EC 2.4.2.1), encoded by ECP02989421_RS00665. Rhea 27645; KEGG R01561; MetaNetX MNXR103343.
- P(1),P(4)-bis(5-adenosyl) tetraphosphate(4-) + H2O → 2 ADP + 2 H+ in the cytosol. Ap4A hydrolase (EC 3.6.1.41), encoded by ECP02989421_RS01025. MetaNetX MNXR734.
- H2O + adenosine 3,5-bismonophosphate(4-) → AMP + phosphate in the cytosol. 3, 5-Bisphosphate Nucleotidase (EC 3.1.3.7, 3.1.3.97), encoded by ECP02989421_RS24575. Rhea 10043; KEGG R00188; MetaNetX MNXR96321.
- ATP + Cytidine → ADP + CMP + H+ in the cytosol. ATPcytidine 5-Phosphotransferase (EC 2.7.1.213, 2.7.1.48), encoded by ECP02989421_RS12645. Rhea 24677; KEGG R00513; MetaNetX MNXR97041.
- Cytidine + GTP → CMP + GDP + H+ in the cytosol. cytidine kinase (GTP) (EC 2.7.1.213, 2.7.1.48), encoded by ECP02989421_RS12645. Rhea 28165; KEGG R00517; MetaNetX MNXR97042.
- ATP + CMP ⇌ ADP + CDP in the cytosol. Cytidylate Kinase (CMP) (EC 2.7.4.14, 2.7.4.25), encoded by ECP02989421_RS07835. Rhea 11603; KEGG R00512; MetaNetX MNXR97047.
- AMP + CTP ⇌ ADP + CDP in the cytosol. adenylate kinase (CTP), encoded by 1116141.3.674_17.peg.
- ATP + CDP ⇌ ADP + CTP in the cytosol. Nucleoside-Diphosphate Kinase (ATP:CDP) (EC 2.7.4.6), encoded by ECP02989421_RS14925. Rhea 25240; KEGG R00570; MetaNetX MNXR101936.
- CTP + H2O + H+ → Ammonium + UTP in the cytosol. dCTP deaminase (EC 3.5.4.13), encoded by ECP02989421_RS12640. MetaNetX MNXR82167.
- ATP + Ammonium + UTP → ADP + CTP + 2 H+ + phosphate in the cytosol. CTP Synthase (NH3) (EC 6.3.4.2), encoded by ECP02989421_RS16210. Rhea 16600; KEGG R00571; MetaNetX MNXR96944.
- CTP + Reduced thioredoxin → dCTP + H2O + Oxidized thioredoxin in the cytosol. ribonucleoside-triphosphate reductase (CTP) (EC 1.17.4.2), encoded by ECP02989421_RS24675. KEGG R02022; MetaNetX MNXR104076.
- AMP + dCTP ⇌ ADP + dCDP in the cytosol. adenylate kinase (dCTP), encoded by 1116141.3.674_17.peg.
- ATP + dCMP ⇌ ADP + dCDP in the cytosol. Cytidylate Kinase (dCMP) (EC 2.7.4.13, 2.7.4.14, 2.7.4.25), encoded by ECP02989421_RS07835. Rhea 25097; KEGG R01665; MetaNetX MNXR97053.
- ATP + dCDP ⇌ ADP + dCTP in the cytosol. Nucleoside-Diphosphate Kinase (ATP:dCDP) (EC 2.7.4.6), encoded by ECP02989421_RS14925. Rhea 27681; KEGG R02326; MetaNetX MNXR101939.
- dCTP + H2O + H+ → dUTP + Ammonium in the cytosol. dCTP deaminase (EC 3.5.4.13), encoded by ECP02989421_RS12640. Rhea 22683; KEGG R02325; MetaNetX MNXR97201.
- AMP + dUTP ⇌ ADP + dUDP in the cytosol. adenylate kinase (dUTP), encoded by 1116141.3.674_17.peg.
- ATP + dUDP ⇌ ADP + dUTP in the cytosol. Nucleoside-Diphosphate Kinase (ATP:dUDP) (EC 2.7.4.6), encoded by ECP02989421_RS14925. Rhea 28585; KEGG R02331; MetaNetX MNXR101938.
- Cytidine + UTP → CMP + H+ + UDP in the cytosol. UTPcytidine 5-phosphotransferase (EC 2.7.1.48), encoded by ECP02989421_RS12645. MetaNetX MNXR73672.
- ATP + UDP ⇌ ADP + UTP in the cytosol. Nucleoside-Diphosphate Kinase (ATP:UDP) (EC 2.7.4.6), encoded by 1116141.3.2970_16.peg. Rhea 25101; KEGG R00156; MetaNetX MNXR101935.
- Reduced thioredoxin + UTP → dUTP + H2O + Oxidized thioredoxin in the cytosol. ribonucleoside-triphosphate reductase (UTP) (EC 1.17.4.2), encoded by ECP02989421_RS24675. KEGG R02023; MetaNetX MNXR104079.
- AMP + UTP ⇌ ADP + UDP in the cytosol. Uridine triphosphate:AMP phosphotransferase (EC 2.7.4.10), encoded by 1116141.3.674_17.peg. MetaNetX MNXR73615.
- CDP + Reduced thioredoxin → dCDP + H2O + Oxidized thioredoxin in the cytosol. Ribonucleoside-Diphosphate Reductase (CDP) (EC 1.17.4.1), encoded by ECP02989421_RS13560 or (ECP02989421_RS15695 and ECP02989421_RS15690 and ECP02989421_RS15700) or ECP02989421_RS13555. KEGG R02024; MetaNetX MNXR104064.
- ATP + dGMP ⇌ ADP + dGDP in the cytosol. Deoxyguanylate Kinase (dGMP:ATP) (EC 2.7.4.12, 2.7.4.13, 2.7.4.8), encoded by ECP02989421_RS21210 or ECP02989421_RS23770. Rhea 12700; KEGG R02090; MetaNetX MNXR97320.
- AMP + dGTP ⇌ ADP + dGDP in the cytosol. adenylate kinase (dGTP), encoded by 1116141.3.674_17.peg.
- ATP + dGDP ⇌ ADP + dGTP in the cytosol. Nucleoside-Diphosphate Kinase (ATP:dGDP) (EC 2.7.4.6), encoded by ECP02989421_RS14925. Rhea 27693; KEGG R01857; MetaNetX MNXR96118.
- ATP + Deoxyuridine → ADP + dUMP + H+ in the cytosol. Deoxyuridine Kinase (ATP:Deoxyuridine) (EC 2.7.1.145, 2.7.1.21), encoded by ECP02989421_RS09425. Rhea 28209; KEGG R02099; MetaNetX MNXR97817.
- dUMP + 5,10-Methylenetetrahydrofolate → 7,8-Dihydrofolate + dTMP in the cytosol. Thymidylate Synthase (EC 2.1.1.45), encoded by 1116141.3.3282_20.peg. KEGG R02101; MetaNetX MNXR104889.
- ATP + dTMP → ADP + dTDP in the cytosol. DTMP Kinase (EC 2.7.4.12, 2.7.4.13, 2.7.4.9), encoded by ECP02989421_RS08805. Rhea 13520; KEGG R02094; MetaNetX MNXR97804.
- AMP + dTTP ⇌ ADP + dTDP in the cytosol. adenylate kinase (dTTP), encoded by 1116141.3.674_17.peg.
- ATP + dTDP ⇌ ADP + dTTP in the cytosol. Nucleoside-Diphosphate Kinase (ATP:dTDP) (EC 2.7.4.6), encoded by ECP02989421_RS14925. Rhea 27685; KEGG R02093; MetaNetX MNXR101937.
- Deoxyuridine + phosphate ⇌ 2-Deoxy-D-ribose 1-phosphate + uracil in the cytosol. Deoxyuridine Phosphorylase (EC 2.4.2.1, 2.4.2.2, 2.4.2.3, 2.4.2.4), encoded by ECP02989421_RS00665. Rhea 22827; KEGG R02484; MetaNetX MNXR97818.
- Guanosine 3-diphosphate 5-triphosphate + H2O → H+ + phosphate + Guanosine 3,5-bis(diphosphate) in the cytosol. guanosine-5-triphosphate,3-diphosphate diphosphatase (EC 3.6.1.40), encoded by ECP02989421_RS21845. MetaNetX MNXR69191.
- H2O + Guanosine 3,5-bis(diphosphate) → GDP + Diphosphate in the cytosol. guanosine-3,5-bis(diphosphate) 3-diphosphatase (EC 3.1.7.2), encoded by ECP02989421_RS21220 or ECP02989421_RS16230. MetaNetX MNXR69771.
- H2O + Inosine → Hypoxanthine + D-ribose in the cytosol. Inosine hydrolase (EC 3.2.2.8), encoded by ECP02989421_RS00915 or ECP02989421_RS13170. MetaNetX MNXR69281.
- ATP + GDP ⇌ ADP + GTP in the cytosol. Nucleoside-Diphosphate Kinase (ATP:GDP) (EC 2.7.4.6), encoded by ECP02989421_RS14925. Rhea 27689; KEGG R00330; MetaNetX MNXR96119.
- dAMP(2-) + H2O → 2-deoxyadenosine + phosphate in the cytosol. 5-Nucleotidase (dAMP) (EC 3.1.3.5, 3.1.3.89), encoded by ECP02989421_RS03400. Rhea 29374; KEGG R02088; MetaNetX MNXR102036.
- 2-deoxyadenosine + H2O + H+ → Deoxyinosine + Ammonium in the cytosol. Deoxyadenosine Deaminase (EC 3.5.4.4), encoded by ECP02989421_RS04225. Rhea 28193; KEGG R02556; MetaNetX MNXR97076.
- AMP + H2O → Adenosine + phosphate in the cytosol. 5-Nucleotidase (AMP) (EC 3.1.3.5), encoded by ECP02989421_RS03400. Rhea 29378; KEGG R00183; MetaNetX MNXR102037.
- dGMP + H2O → Deoxyguanosine + phosphate in the cytosol. 5-Nucleotidase (dGMP) (EC 3.1.3.5, 3.1.3.89), encoded by ECP02989421_RS03400. Rhea 29382; KEGG R01968; MetaNetX MNXR102038.
- ADP + Reduced thioredoxin → dADP + H2O + Oxidized thioredoxin in the cytosol. Ribonucleoside-Diphosphate Reductase (ADP) (EC 1.17.4.1), encoded by ECP02989421_RS13560 or (ECP02989421_RS15690 and ECP02989421_RS15695 and ECP02989421_RS15700) or ECP02989421_RS13555. KEGG R02017; MetaNetX MNXR104060.
- AMP + dATP ⇌ ADP + dADP in the cytosol. adenylate kinase (dATP), encoded by 1116141.3.674_17.peg.
- dATP + GMP ⇌ dADP + GDP in the cytosol. guanylate kinase (GMPdATP) (EC 2.7.4.8), encoded by ECP02989421_RS21210 or ECP02989421_RS23770. MetaNetX MNXR69139.
- ATP + dADP ⇌ ADP + dATP in the cytosol. Nucleoside-Diphosphate Kinase (ATP:dADP) (EC 2.7.4.6), encoded by ECP02989421_RS14925. Rhea 27677; KEGG R01137; MetaNetX MNXR101940.
- ATP + dAMP(2-) ⇌ ADP + dADP in the cytosol. ATP:AMP Phosphotransferase Ec:2.7.4.11, encoded by ECP02989421_RS03370. MetaNetX MNXR68634.
- GDP + Reduced thioredoxin → dGDP + H2O + Oxidized thioredoxin in the cytosol. Ribonucleoside-Diphosphate Reductase (GDP) (EC 1.17.4.1), encoded by ECP02989421_RS13560 or (ECP02989421_RS15690 and ECP02989421_RS15695 and ECP02989421_RS15700) or ECP02989421_RS13555. KEGG R02019; MetaNetX MNXR104062.
- Reduced thioredoxin + UDP → dUDP + H2O + Oxidized thioredoxin in the cytosol. Ribonucleoside-Diphosphate Reductase (UDP) (EC 1.17.4.1), encoded by ECP02989421_RS13560 or (ECP02989421_RS15700 and ECP02989421_RS15695 and ECP02989421_RS15690) or ECP02989421_RS13555. KEGG R02018; MetaNetX MNXR104066.
- ATP + Reduced thioredoxin → dATP + H2O + Oxidized thioredoxin in the cytosol. ribonucleoside-triphosphate reductase (ATP) (EC 1.17.4.2), encoded by ECP02989421_RS24675. KEGG R02014; MetaNetX MNXR104070.
- GTP + Reduced thioredoxin → dGTP + H2O + Oxidized thioredoxin in the cytosol. ribonucleoside-triphosphate reductase (GTP) (EC 1.17.4.2), encoded by ECP02989421_RS24675. KEGG R02020; MetaNetX MNXR104073.
- ATP + H+ + sulfate → 5-adenylyl sulfate(2-) + Diphosphate in the cytosol. Sulfate Adenylyltransferase (EC 2.7.7.4), encoded by 1116141.3.3198_9.peg or 1116141.3.3199_10.peg. KEGG R00529; MetaNetX MNXR104240.
- 5-adenylyl sulfate(2-) + ATP → ADP + H+ + Phosphoadenosine phosphosulfate in the cytosol. Adenylyl-Sulfate Kinase (EC 2.7.1.25), encoded by 1116141.3.3197.peg. Rhea 24155; KEGG R00509; MetaNetX MNXR95159.
- ATP + Thymidine → ADP + dTMP + H+ in the cytosol. Thymidine Kinase (ATP:Thymidine) (EC 2.7.1.145, 2.7.1.21), encoded by ECP02989421_RS09425. KEGG R01567; MetaNetX MNXR104885.
- ATP + UMP ⇌ ADP + UDP in the cytosol. UMP Kinase (EC 2.7.4.14, 2.7.4.22, 2.7.4.4), no gene assigned. KEGG R00158; MetaNetX MNXR105118.
- L-aspartate + GTP + IMP → N6-(1,2-Dicarboxyethyl)-AMP + GDP + 2 H+ + phosphate in the cytosol. Adenylosuccinate Synthase (EC 6.3.4.4), encoded by 1116141.3.4855.peg. Rhea 15756; KEGG R01135; MetaNetX MNXR95495.
- Cytidine + ITP(3-) → CMP + H+ + IDP(3-) in the cytosol. ITPcytidine 5-phosphotransferase (EC 2.7.4.14), encoded by ECP02989421_RS07835. MetaNetX MNXR73711.
- ATP + IDP(3-) ⇌ ADP + ITP(3-) in the cytosol. Nucleoside-Diphosphate Kinase (ATP:IDP) (EC 2.7.4.6), encoded by ECP02989421_RS14925. Rhea 30350; KEGG R00722; MetaNetX MNXR101941.
- ATP + GMP ⇌ ADP + GDP in the cytosol. Guanylate Kinase (GMP:ATP) (EC 2.7.4.8), encoded by ECP02989421_RS23770 or ECP02989421_RS21210. Rhea 20783; KEGG R00332; MetaNetX MNXR100144.
- GMP + 2 H+ + NADPH → IMP + NADP+ + Ammonium in the cytosol. GMP Reductase (EC 1.7.1.7), encoded by 1116141.3.267.peg. Rhea 17188; KEGG R01134; MetaNetX MNXR100382.
- H2O + IMP + NAD+ → H+ + NADH + Xanthosine 5-phosphate in the cytosol. IMP Dehydrogenase (EC 1.1.1.205), encoded by 1116141.3.2959_19.peg. Rhea 11711; KEGG R01130; MetaNetX MNXR100830.
- ATP + L-glutamine + H2O + Xanthosine 5-phosphate → AMP + L-glutamate + GMP + 2 H+ + Diphosphate in the cytosol. GMP Synthase (EC 6.3.5.2), encoded by 1116141.3.2960_17.peg. Rhea 11683; KEGG R01231; MetaNetX MNXR100384.
- GMP + H2O → Guanosine + phosphate in the cytosol. 5-Nucleotidase (GMP) (EC 3.1.3.5), encoded by ECP02989421_RS03400. Rhea 27717; KEGG R01227; MetaNetX MNXR100381.
- Guanosine + H2O → Guanine + D-ribose in the cytosol. Guanosine ribohydrolase (EC 3.2.2.1), encoded by ECP02989421_RS00915 or ECP02989421_RS13170. MetaNetX MNXR69180.
- ATP + Guanosine → ADP + GMP + H+ in the cytosol. guanosine kinase (EC 2.7.1.73), encoded by ECP02989421_RS03385. MetaNetX MNXR2817.
- H2O + Xanthosine 5-phosphate → phosphate + xanthosine in the cytosol. 5-Nucleotidase (XMP) (EC 3.1.3.5), encoded by ECP02989421_RS03400. Rhea 28533; KEGG R02719; MetaNetX MNXR102029.
- H2O + xanthosine → D-ribose + Xanthine in the cytosol. Xanthosine hydrolase (EC 3.2.2.8), encoded by ECP02989421_RS13170 or ECP02989421_RS00915. MetaNetX MNXR70077.

Genes: ECP02989421_RS24570, ECP02989421_RS21330, 1116141.3.674_17.peg, ECP02989421_RS03370, ECP02989421_RS21990, ECP02989421_RS18620, ECP02989421_RS18520, 1116141.3.3197.peg, 1116141.3.4855.peg, ECP02989421_RS12140, ECP02989421_RS01025, ECP02989421_RS24575, ECP02989421_RS16210, ECP02989421_RS12645, ECP02989421_RS07835, ECP02989421_RS04225, ECP02989421_RS12640, ECP02989421_RS21210, ECP02989421_RS23770, ECP02989421_RS08805, ECP02989421_RS09425, ECP02989421_RS00665, 1116141.3.267.peg, 1116141.3.2960_17.peg, ECP02989421_RS00915, ECP02989421_RS13170, ECP02989421_RS03385, ECP02989421_RS21845, ECP02989421_RS02310, ECP02989421_RS16635, ECP02989421_RS16640, ECP02989421_RS16645, 1116141.3.2959_19.peg, ECP02989421_RS14925, 1116141.3.2970_16.peg, ECP02989421_RS03400, ECP02989421_RS21220, ECP02989421_RS16230, ECP02989421_RS13560, ECP02989421_RS15690, ECP02989421_RS15695, ECP02989421_RS15700, ECP02989421_RS13555, ECP02989421_RS24675, 1116141.3.3198_9.peg, 1116141.3.3199_10.peg, 1116141.3.3282_20.peg